# Benzoate degradation - Streptococcus agalactiae SA20
KEGG pathway sags00362
Organism: Streptococcus agalactiae SA20 (Prokaryotes > Bacteria > Bacilli > Streptococcus)
Projected from a reference pathway through KEGG orthologs, so not all of it need apply to this organism.
Class: Metabolism > Xenobiotics biodegradation and metabolism

## Reactions
  Catechol => 2-Hydroxymuconate semialdehyde. Catechol + Oxygen <=> 2-Hydroxymuconate semialdehyde (R00816, EC 1.13.11.2). Catalysed by catechol 2,3-dioxygenase: SaSA20_1692.
  2-Hydroxymuconate <=> gamma-Oxalocrotonate (R03966, EC 5.3.2.6). Catalysed by 4-oxalocrotonate tautomerase: SaSA20_0900.
  2-Carboxy-2,5-dihydro-5-oxofuran-2-acetate <=> 2-Oxo-2,3-dihydrofuran-5-acetate. 2-Carboxy-2,5-dihydro-5-oxofuran-2-acetate <=> 2-Oxo-2,3-dihydrofuran-5-acetate + CO2 (R03470, EC 4.1.1.44). Catalysed by 4-carboxymuconolactone decarboxylase: SaSA20_0391.
  Acetoacetyl-CoA => Acetyl-CoA. 2 Acetyl-CoA <=> CoA + Acetoacetyl-CoA (R00238, EC 2.3.1.9). Catalysed by acetyl-CoA C-acetyltransferase: atoB (SaSA20_0453).
  3-Sulfocatechol => 2-Hydroxymuconate. 3-Sulfocatechol + Oxygen + H2O <=> 2-Hydroxymuconate + Sulfite (R07795, EC 1.13.11.2). Catalysed by catechol 2,3-dioxygenase: SaSA20_1692.
